Pathway: Biosynthesis of nucleotide sugars - Actinoalloteichus hymeniacidonis
KEGG pathway ahm01250
Organism: Actinoalloteichus hymeniacidonis (Prokaryotes > Bacteria > Actinomycetota > Actinoalloteichus)
The steps and any description are KEGG's general ones. This genome's genes are matched to them by orthology.
Class: Pathway map

UDP-MurNAc biosynthesis, Fru-6P => UDP-MurNAc (module M00995, complete in this genome):
1) D-Fructose 6-phosphate => D-Glucosamine 6-phosphate. L-Glutamine + D-Fructose 6-phosphate <=> L-Glutamate + D-Glucosamine 6-phosphate (R00768, EC 2.6.1.16). Catalysed by glutamine---fructose-6-phosphate transaminase (isomerizing): TL08_02150, TL08_24875.
2) D-Glucosamine 6-phosphate => alpha-D-Glucosamine 1-phosphate. alpha-D-Glucosamine 1-phosphate <=> D-Glucosamine 6-phosphate (R02060, EC 5.4.2.10). Catalysed by phosphoglucosamine mutase: TL08_24915.
3) alpha-D-Glucosamine 1-phosphate => N-Acetyl-alpha-D-glucosamine 1-phosphate. Acetyl-CoA + alpha-D-Glucosamine 1-phosphate <=> CoA + N-Acetyl-alpha-D-glucosamine 1-phosphate (R05332, EC 2.3.1.157). Catalysed by bifunctional UDP-N-acetylglucosamine pyrophosphorylase / glucosamine-1-phosphate N-acetyltransferase: TL08_03700.
4) N-Acetyl-alpha-D-glucosamine 1-phosphate => UDP-N-acetyl-alpha-D-glucosamine. UTP + N-Acetyl-alpha-D-glucosamine 1-phosphate <=> Diphosphate + UDP-N-acetyl-alpha-D-glucosamine (R00416, EC 2.7.7.23). Catalysed by bifunctional UDP-N-acetylglucosamine pyrophosphorylase / glucosamine-1-phosphate N-acetyltransferase: TL08_03700.
5) UDP-N-acetyl-alpha-D-glucosamine => UDP-N-acetyl-3-(1-carboxyvinyl)-D-glucosamine. Phosphoenolpyruvate + UDP-N-acetyl-alpha-D-glucosamine <=> UDP-N-acetyl-3-(1-carboxyvinyl)-D-glucosamine + Orthophosphate (R00660, EC 2.5.1.7). Catalysed by UDP-N-acetylglucosamine 1-carboxyvinyltransferase: TL08_07375.
6) UDP-N-acetyl-3-(1-carboxyvinyl)-D-glucosamine => UDP-N-acetylmuramate. UDP-N-acetylmuramate + NAD+ <=> UDP-N-acetyl-3-(1-carboxyvinyl)-D-glucosamine + NADH + H+ (R03191, EC 1.3.1.98). Catalysed by UDP-N-acetylmuramate dehydrogenase: TL08_02230. Alternatively: UDP-N-acetylmuramate + NADP+ <=> UDP-N-acetyl-3-(1-carboxyvinyl)-D-glucosamine + NADPH + H+ (R03192, EC 1.3.1.98). Catalysed by UDP-N-acetylmuramate dehydrogenase: TL08_02230.

dTDP-L-Rha biosynthesis, Glc-1P => dTDP-L-Rha (module M00793, complete in this genome):
1) D-Glucose 1-phosphate => dTDP-glucose. dTTP + D-Glucose 1-phosphate <=> Diphosphate + dTDP-glucose (R02328, EC 2.7.7.24). Catalysed by glucose-1-phosphate thymidylyltransferase: TL08_02800.
2) dTDP-glucose => dTDP-4-oxo-6-deoxy-D-glucose. dTDP-glucose <=> dTDP-4-oxo-6-deoxy-D-glucose + H2O (R06513, EC 4.2.1.46). Catalysed by dTDP-glucose 4,6-dehydratase: TL08_19560, TL08_23435.
3) dTDP-4-oxo-6-deoxy-D-glucose <=> dTDP-4-dehydro-beta-L-rhamnose (R06514, EC 5.1.3.13). Catalysed by dTDP-4-dehydrorhamnose 3,5-epimerase: TL08_25665.
4) dTDP-4-dehydro-beta-L-rhamnose => dTDP-L-rhamnose. dTDP-L-rhamnose + NADP+ <=> dTDP-4-dehydro-beta-L-rhamnose + NADPH + H+ (R02777, EC 1.1.1.133). Catalysed by dTDP-4-dehydrorhamnose reductase: TL08_23430.

UDP-Gal biosynthesis, Gal => UDP-Gal (module M00554, complete in this genome):
1) alpha-D-Galactose => alpha-D-Galactose 1-phosphate. ATP + alpha-D-Galactose <=> ADP + alpha-D-Galactose 1-phosphate (R01092, EC 2.7.1.6). Catalysed by galactokinase: TL08_08665.
2) alpha-D-Galactose 1-phosphate => UDP-alpha-D-galactose. UDP-glucose + alpha-D-Galactose 1-phosphate <=> D-Glucose 1-phosphate + UDP-alpha-D-galactose (R00955, EC 2.7.7.12). Catalysed by UDPglucose--hexose-1-phosphate uridylyltransferase: TL08_03225.

UDP-Galf biosynthesis, UDP-Glc => UDP-Galf (module M01004, complete in this genome):
1) UDP-glucose <=> UDP-alpha-D-galactose (R00291, EC 5.1.3.2). Catalysed by UDP-glucose 4-epimerase: TL08_00665, TL08_02330, TL08_08660.
2) UDP-alpha-D-galactose <=> UDP-alpha-D-galactofuranose (R00505, EC 5.4.99.9). Catalysed by UDP-galactopyranose mutase: TL08_00700.

ADP-LDmanHep biosynthesis, sedoheptulose-7P => ADP-LDmanHep (module M00064, partly present):
1) Sedoheptulose 7-phosphate <=> D-glycero-beta-D-manno-Heptose 7-phosphate (R05645, EC 5.3.1.28). Catalysed by D-sedoheptulose 7-phosphate isomerase: TL08_19580.
2) D-glycero-beta-D-manno-Heptose 7-phosphate => D-glycero-beta-D-manno-Heptose 1,7-bisphosphate. ATP + D-glycero-beta-D-manno-Heptose 7-phosphate <=> ADP + D-glycero-beta-D-manno-Heptose 1,7-bisphosphate (R05646, EC 2.7.1.167). Catalysed by D-beta-D-heptose 7-phosphate kinase / D-beta-D-heptose 1-phosphate adenosyltransferase: TL08_19585.
3) D-glycero-beta-D-manno-Heptose 1,7-bisphosphate => D-glycero-beta-D-manno-Heptose 1-phosphate. D-glycero-beta-D-manno-Heptose 1,7-bisphosphate + H2O <=> D-glycero-beta-D-manno-Heptose 1-phosphate + Orthophosphate (R05647, EC 3.1.3.82). Catalysed by D-glycero-D-manno-heptose 1,7-bisphosphate phosphatase: TL08_11050.
4) D-glycero-beta-D-manno-Heptose 1-phosphate => ADP-D-glycero-beta-D-manno-heptose. ATP + D-glycero-beta-D-manno-Heptose 1-phosphate <=> Diphosphate + ADP-D-glycero-beta-D-manno-heptose (R05644, EC 2.7.7.70). Catalysed by D-beta-D-heptose 7-phosphate kinase / D-beta-D-heptose 1-phosphate adenosyltransferase: TL08_19585.
5) ADP-D-glycero-beta-D-manno-heptose => ADP-L-glycero-beta-D-manno-heptose. Reaction R05176. No gene is listed for this step.

UDP-Glc biosynthesis, Glc => UDP-Glc (module M00549, partly present):
1) alpha-D-Glucose => alpha-D-Glucose 6-phosphate. ATP + alpha-D-Glucose <=> ADP + alpha-D-Glucose 6-phosphate (R01786, EC 2.7.1.2). Catalysed by glucokinase: TL08_08835, TL08_21680, TL08_26220. Alternatively: Polyphosphate + alpha-D-Glucose <=> Polyphosphate + alpha-D-Glucose 6-phosphate (R02189, EC 2.7.1.63). Catalysed by polyphosphate glucokinase: TL08_08385.
2) alpha-D-Glucose 6-phosphate => D-Glucose 1-phosphate. Reaction R00959. No gene is listed for this step.
3) D-Glucose 1-phosphate => UDP-glucose. UTP + D-Glucose 1-phosphate <=> Diphosphate + UDP-glucose (R00289, EC 2.7.7.9). Catalysed by UTP--glucose-1-phosphate uridylyltransferase: TL08_03270.

dTDP-L-megosamine biosynthesis (module M00800, partly present):
1) dTDP-4-oxo-6-deoxy-D-glucose => dTDP-3,4-dioxo-2,6-dideoxy-D-glucose. dTDP-4-oxo-6-deoxy-D-glucose <=> dTDP-3,4-dioxo-2,6-dideoxy-D-glucose + H2O (R05518, EC 4.2.1.159). Catalysed by dTDP-4-dehydro-6-deoxy-alpha-D-glucopyranose 2,3-dehydratase: TL08_05635, TL08_15940.
2) dTDP-3,4-dioxo-2,6-dideoxy-D-glucose => dTDP-3-amino-2,3,6-trideoxy-4-keto-D-glucose. dTDP-3,4-dioxo-2,6-dideoxy-D-glucose + L-Glutamate <=> dTDP-3-amino-2,3,6-trideoxy-4-keto-D-glucose + 2-Oxoglutarate (R06631, EC 2.6.1.-). Catalysed by dTDP-3-amino-2,3,6-trideoxy-4-keto-D-glucose/dTDP-3-amino-3,4,6-trideoxy-alpha-D-glucose/dTDP-2,6-dideoxy-D-kanosamine transaminase: TL08_05640.
3) dTDP-3-amino-2,3,6-trideoxy-4-keto-D-glucose => dTDP-3-N,N-dimethylamino-2,3,6-trideoxy-4-keto-D-glucose. Reaction R11045. No gene is listed for this step.
4) dTDP-3-N,N-dimethylamino-2,3,6-trideoxy-4-keto-D-glucose <=> dTDP-3-N,N-dimethylamino-4-oxo-2,3,6-trideoxy-L-allose (R11046, EC 5.1.3.-). Catalysed by 5-epimerase: TL08_05630.
5) dTDP-3-N,N-dimethylamino-4-oxo-2,3,6-trideoxy-L-allose => dTDP-L-megosamine. Reaction R11047. No gene is listed for this step.

GDP-DDmanHep biosynthesis, sedoheptulose-7P => GDP-DDmanHep (module M01028, partly present):
1) Sedoheptulose 7-phosphate <=> D-glycero-alpha-D-manno-Heptose 7-phosphate (R09769, EC 5.3.1.28). Catalysed by D-sedoheptulose 7-phosphate isomerase: TL08_19580.
2) D-glycero-alpha-D-manno-Heptose 7-phosphate => D-glycero-alpha-D-manno-Heptose 1,7-bisphosphate. Reaction R09770. No gene is listed for this step.
3) D-glycero-alpha-D-manno-Heptose 1,7-bisphosphate => D-glycero-alpha-D-manno-Heptose 1-phosphate. D-glycero-alpha-D-manno-Heptose 1,7-bisphosphate + H2O <=> D-glycero-alpha-D-manno-Heptose 1-phosphate + Orthophosphate (R09771, EC 3.1.3.83). Catalysed by D-glycero-D-manno-heptose 1,7-bisphosphate phosphatase: TL08_11050.
4) D-glycero-alpha-D-manno-Heptose 1-phosphate => GDP-D-glycero-alpha-D-manno-heptose. Reaction R09772. No gene is listed for this step.

GDP-Man biosynthesis, Fru-6P => GDP-Man (module M01000, partly present):
1) D-Fructose 6-phosphate <=> D-Mannose 6-phosphate. D-Mannose 6-phosphate <=> D-Fructose 6-phosphate (R00772, EC 5.3.1.8). Catalysed by mannose-6-phosphate isomerase: TL08_23340.
2) D-Mannose 6-phosphate <=> D-Mannose 1-phosphate (R01818, EC 5.4.2.8). Catalysed by phosphomannomutase: TL08_23355, TL08_24035.
3) D-Mannose 1-phosphate => GDP-mannose. Reaction R00885. No gene is listed for this step.

Further reactions:
* dTDP-3-methyl-4-oxo-2,6-dideoxy-D-glucose <=> dTDP-3-methyl-4-oxo-2,6-dideoxy-L-allose (R08934, EC 5.1.3.-). Catalysed by NDP-hexose 5-epimerase: TL08_15945; 5-epimerase: TL08_05630.
* dTDP-4-oxo-2,6-dideoxy-D-allose <=> dTDP-4-oxo-2,6-dideoxy-L-mannose (R06433, EC 5.1.3.-). Catalysed by 5-epimerase: TL08_05630.
* dTDP-3,4-dioxo-2,6-dideoxy-D-glucose => dTDP-4-oxo-2,6-dideoxy-D-glucose. dTDP-3,4-dioxo-2,6-dideoxy-D-glucose + NADPH + H+ <=> dTDP-4-oxo-2,6-dideoxy-D-glucose + NADP+ (R05526, EC 1.1.1.384). Catalysed by dTDP-3,4-didehydro-2,6-dideoxy-alpha-D-glucose 3-reductase: TL08_15910.
* D-Glucose 1-phosphate => CDP-glucose. CTP + D-Glucose 1-phosphate <=> Diphosphate + CDP-glucose (R00956, EC 2.7.7.33). Catalysed by glucose-1-phosphate cytidylyltransferase: TL08_25680.
* dTDP-3-oxo-4,6-dideoxy-D-glucose => dTDP-3-amino-3,4,6-trideoxy-D-glucose. dTDP-3-oxo-4,6-dideoxy-D-glucose + L-Glutamate <=> dTDP-3-amino-3,4,6-trideoxy-D-glucose + 2-Oxoglutarate (R06426, EC 2.6.1.106). Catalysed by dTDP-3-amino-2,3,6-trideoxy-4-keto-D-glucose/dTDP-3-amino-3,4,6-trideoxy-alpha-D-glucose/dTDP-2,6-dideoxy-D-kanosamine transaminase: TL08_05640.
* dTDP-3-oxo-2,6-dideoxy-D-glucose <=> dTDP-2,6-dideoxy-D-kanosamine (R08928). Catalysed by dTDP-3-amino-2,3,6-trideoxy-4-keto-D-glucose/dTDP-3-amino-3,4,6-trideoxy-alpha-D-glucose/dTDP-2,6-dideoxy-D-kanosamine transaminase: TL08_05640.
* 1,6-Anhydro-N-acetyl-beta-muramate => N-Acetylmuramic acid 6-phosphate. ATP + 1,6-Anhydro-N-acetyl-beta-muramate + H2O <=> ADP + N-Acetylmuramic acid 6-phosphate (R12755, EC 2.7.1.170). Catalysed by anhydro-N-acetylmuramic acid kinase: TL08_22290.
* UDP-glucose => UDP-glucuronate. UDP-glucose + H2O + 2 NAD+ <=> UDP-glucuronate + 2 NADH + 2 H+ (R00286, EC 1.1.1.22). Catalysed by UDPglucose 6-dehydrogenase: TL08_19600.
* dTDP-3-amino-2,3,6-trideoxy-C-methyl-D-erythro-hexopyranos-4-ulose <=> dTDP-L-4-oxovancosamine (R06628, EC 5.1.3.-). Catalysed by 5-epimerase: TL08_05630.
* dTDP-3-amino-2,3,6-trideoxy-4-keto-D-glucose <=> dTDP-3-amino-4-oxo-2,3,6-trideoxy-L-allose (R11138). Catalysed by 5-epimerase: TL08_05630.
* D-Glucose 1-phosphate => ADP-glucose. ATP + D-Glucose 1-phosphate <=> Diphosphate + ADP-glucose (R00948, EC 2.7.7.27). Catalysed by glucose-1-phosphate adenylyltransferase: TL08_04635.
* alpha-D-Glucose 6-phosphate <=> D-Fructose 6-phosphate (R13199, EC 5.3.1.9). Catalysed by glucose-6-phosphate isomerase: TL08_11690.
* UDP-L-arabinose <=> UDP-L-arabinofuranose (R09009, EC 5.4.99.9). Catalysed by UDP-galactopyranose mutase: TL08_00700.
* D-Fructose => D-Fructose 6-phosphate. ATP + D-Fructose <=> ADP + D-Fructose 6-phosphate (R00760, EC 2.7.1.4). Catalysed by fructokinase: TL08_25110.

Modules complete in this genome:
* UDP-Gal biosynthesis, Gal => UDP-Gal (M00554)
* dTDP-L-Rha biosynthesis, Glc-1P => dTDP-L-Rha (M00793)
* UDP-GlcNAc biosynthesis, prokaryotes, Fru-6P => UDP-GlcNAc (M00909)
* UDP-MurNAc biosynthesis, Fru-6P => UDP-MurNAc (M00995)
* UDP-Galf biosynthesis, UDP-Glc => UDP-Galf (M01004)
